Riboflavin metabolism - Calothrix sp. 336/3
KEGG pathway calh00740
Organism: Calothrix sp. 336/3 (Prokaryotes > Bacteria > Cyanobacteriota > Calothrix)
Genes are placed on KEGG's reference pathway by orthology. The organism may not use every step.
Class: Metabolism > Metabolism of cofactors and vitamins

Riboflavin biosynthesis, plants and bacteria, GTP => riboflavin/FMN/FAD (module M00125, partly present):
1. GTP => 2,5-Diamino-6-(5-phospho-D-ribosylamino)pyrimidin-4(3H)-one. GTP + 4 H2O <=> Formate + 2,5-Diamino-6-(5-phospho-D-ribosylamino)pyrimidin-4(3H)-one + 2 Orthophosphate (R00425, EC 3.5.4.25). Catalysed by 3,4-dihydroxy 2-butanone 4-phosphate synthase / GTP cyclohydrolase II: IJ00_23700.
2. 2,5-Diamino-6-(5-phospho-D-ribosylamino)pyrimidin-4(3H)-one => 5-Amino-6-(5'-phosphoribosylamino)uracil. 2,5-Diamino-6-(5-phospho-D-ribosylamino)pyrimidin-4(3H)-one + H2O <=> 5-Amino-6-(5'-phosphoribosylamino)uracil + Ammonia (R03459, EC 3.5.4.26). Catalysed by diaminohydroxyphosphoribosylaminopyrimidine deaminase / 5-amino-6-(5-phosphoribosylamino)uracil reductase: IJ00_17555.
3. 5-Amino-6-(5'-phosphoribosylamino)uracil => 5-Amino-6-(5'-phospho-D-ribitylamino)uracil. 5-Amino-6-(5'-phospho-D-ribitylamino)uracil + NADP+ <=> 5-Amino-6-(5'-phosphoribosylamino)uracil + NADPH + H+ (R03458, EC 1.1.1.193). Catalysed by diaminohydroxyphosphoribosylaminopyrimidine deaminase / 5-amino-6-(5-phosphoribosylamino)uracil reductase: IJ00_17555.
4. 5-Amino-6-(5'-phospho-D-ribitylamino)uracil => 5-Amino-6-(1-D-ribitylamino)uracil. Reaction R07280. No gene is listed for this step.
5. New starting compound: D-Ribulose 5-phosphate => L-3,4-Dihydroxybutan-2-one 4-phosphate. D-Ribulose 5-phosphate <=> L-3,4-Dihydroxybutan-2-one 4-phosphate + Formate (R07281, EC 4.1.99.12). Catalysed by 3,4-dihydroxy 2-butanone 4-phosphate synthase / GTP cyclohydrolase II: IJ00_23700.
6. 5-Amino-6-(1-D-ribitylamino)uracil + L-3,4-Dihydroxybutan-2-one 4-phosphate => 6,7-Dimethyl-8-(D-ribityl)lumazine. 5-Amino-6-(1-D-ribitylamino)uracil + L-3,4-Dihydroxybutan-2-one 4-phosphate <=> 6,7-Dimethyl-8-(D-ribityl)lumazine + 2 H2O + Orthophosphate (R04457, EC 2.5.1.78). Catalysed by 6,7-dimethyl-8-ribityllumazine synthase: IJ00_07155.
7. 6,7-Dimethyl-8-(D-ribityl)lumazine => Riboflavin. 2 6,7-Dimethyl-8-(D-ribityl)lumazine <=> Riboflavin + 5-Amino-6-(1-D-ribitylamino)uracil (R00066, EC 2.5.1.9). Catalysed by riboflavin synthase: IJ00_19145.
8. Riboflavin => FMN. ATP + Riboflavin <=> ADP + FMN (R00549, EC 2.7.1.26). Catalysed by riboflavin kinase / FMN adenylyltransferase: IJ00_10690.
9. FMN => FAD. ATP + FMN <=> Diphosphate + FAD (R00161, EC 2.7.7.2). Catalysed by riboflavin kinase / FMN adenylyltransferase: IJ00_10690.

Further reactions:
  Dimethylallyl phosphate + Reduced FMN => Prenylated FMNH2. Dimethylallyl phosphate + Reduced FMN <=> Prenylated FMNH2 + Orthophosphate (R11225, EC 2.5.1.129). Catalysed by flavin prenyltransferase: IJ00_20255.
  Dimethylallyl diphosphate => Dimethylallyl phosphate. Dimethylallyl diphosphate + H2O <=> Dimethylallyl phosphate + Orthophosphate (R12896, EC 3.6.1.-). Catalysed by ADP-ribose diphosphatase: IJ00_21830, IJ00_23325.
